Phenylalanine metabolism in Culturomica massiliensis (metagenomic species pangenome msp_0184)
Subsystem of Gut microbiome atlas model msp_0184, a genome-scale metabolic model of Culturomica massiliensis (metagenomic species pangenome msp_0184). It holds 12 reactions.
The model file names no subsystems; reactions are grouped by the subsystem or pathway that their identifiers have in BiGG, VMH, KEGG or MetaCyc, so a group may be only a fragment of its pathway.

1. acetaldehyde:NAD+ oxidoreductase (CoA-acetylating) (rxn00171), EC 1.2.1.10
   NAD + CoA + Acetaldehyde => NADH + Acetyl-CoA + H+  (cytosol)

2. L-Phenylalanine:2-oxoglutarate aminotransferase (rxn00493), EC 2.6.1.1, 2.6.1.1, 2.6.1.9, 2.6.1.5, 2.6.1.57, 2.6.1.58, 2.6.1.9
   2-Oxoglutarate + L-Phenylalanine <=> L-Glutamate + Phenylpyruvate  (cytosol)

3. L-Phenylalanine carboxy-lyase (rxn00497), EC 4.1.1.28, 4.1.1.53
   L-Phenylalanine + H+ => CO2 + Phenethylamine  (cytosol)

4. Succinyl-CoA:acetyl-CoA C-acyltransferase (rxn00598), EC 2.3.1.16, 2.3.1.174
   CoA + 3-Oxoadipyl-CoA => Acetyl-CoA + Succinyl-CoA  (cytosol)

5. N-Benzoylglycine amidohydrolase (rxn01037), EC 3.5.1.32
   H2O + Hippurate <=> Glycine + Benzoate  (cytosol)

6. S-Adenosyl-L-methionine:caffeoyl-CoA 3-O-methyltransferase (rxn01426), EC 2.1.1.104
   S-Adenosyl-L-methionine + Caffeoyl-CoA => S-Adenosyl-homocysteine + H+ + Feruloyl-CoA  (cytosol)

7. Phenylpropanoate:NAD+ delta2-oxidoreductase (rxn01610), EC 1.3.1.31
   NADH + H+ + (E)-Cinnamate => NAD + Phenylpropanoate  (cytosol)

8. Phenylglyoxylate:NAD+ oxidoreductase (rxn01772), EC 1.2.1.58
   NAD + CoA + Benzoylformate => NADH + CO2 + Benzoyl-CoA  (cytosol)

9. 2-phenylacetamide amidohydrolase (rxn01843), EC 3.5.1.4
   H2O + H+ + 2-Phenylacetamide <=> NH3 + PACT  (cytosol)

10. Phenylacetate:CoA ligase (rxn01842), EC 6.2.1.30
   ATP + CoA + PACT => PPi + AMP + Phenylacetyl-CoA  (cytosol)

11. 2-oxopent-4-enoate hydratase (rxn01893), EC 4.2.1.80
   H2O + Oxopent-4-enoate => 4-Hydroxy-2-oxovalerate  (cytosol)

12. (S)-3-hydroxyacyl-CoA:NAD+ oxidoreductase (rxn04750), EC 1.1.1.35
   NADH + H+ + 3-Oxoadipyl-CoA => NAD + (3S)-3-Hydroxyadipyl-CoA  (cytosol)